One subsystem of Path2Models BMID000000140645, a genome-scale metabolic model of Bacillus pumilus (strain SAFR-032): 4 reactions and 4 genes.
The model assigns no subsystems; reactions are grouped by the KEGG pathway of their KEGG reaction, so a group may be only a fragment of its pathway. Arrows are two-way because the pipeline did not curate directions.

- H(+) + H2O + 2-phenylacetamide ⇌ H(+) + NH4(+) + phenylacetate in the intracellular. 2-phenylacetamide amidohydrolase (EC 3.5.1.4), encoded by BPUM_RS01370.
- H2O + acrylamide ⇌ acrylate + NH4(+) in the intracellular. R05551 (EC 3.5.1.4, 3.5.1.49), encoded by BPUM_RS01370 or MetaCyc_GH6N_251_MONOMER.
- H(+) + 2 H2O + acrylonitrile ⇌ H(+) + acrylate + NH4(+) in the intracellular. Acrylonitrile aminohydrolase (EC 3.5.5.1, 3.5.5.5, 3.5.5.7), encoded by BPUM_RS10645.
- H2O + 4-fumarylacetoacetate(2-) ⇌ H(+) + acetoacetate + fumarate(2-) in the intracellular. 4-fumarylacetoacetate fumarylhydrolase (EC 3.7.1.2), encoded by MetaCyc_GH6N_1061_MONOMER.

Genes: BPUM_RS01370, MetaCyc_GH6N_251_MONOMER, BPUM_RS10645, MetaCyc_GH6N_1061_MONOMER

Subsystem: Styrene degradation